One subsystem of AGORA 1.03 Bacteroides timonensis AP1, a genome-scale metabolic model of Bacteroides timonensis AP1: 11 reactions and 11 genes.

1. 3-deoxy-D-arabino-heptulosonate 7-phosphate synthetase, EC 2.5.1.54
   D-Erythrose 4-phosphate + Water + Phosphoenolpyruvate → 2-Dehydro-3-deoxy-D-arabino-heptonate 7-phosphate + hydrogenphosphate  (cytosol)
   Genes: (g.207957.CDS.711 or g.207957.CDS.2635) and unknown genes

2. 3-dehydroquinate synthase, EC 4.2.3.4
   2-Dehydro-3-deoxy-D-arabino-heptonate 7-phosphate → 3-Dehydroquinate + hydrogenphosphate  (cytosol)
   Genes: g.207957.CDS.227

3. 3-dehydroquinate dehydratase, irreversible, EC 4.2.1.10
   3-Dehydroquinate → 3-Dehydroshikimate + Water  (cytosol)
   Genes: g.207957.CDS.2984

4. shikimate dehydrogenase, EC 1.1.1.25, 1.1.1.282
   3-Dehydroshikimate + proton + Nicotinamide adenine dinucleotide phosphate - reduced ⇌ Nicotinamide adenine dinucleotide phosphate + Shikimate  (cytosol)
   Genes: g.207957.CDS.332

5. shikimate kinase, EC 2.7.1.71
   ATP + Shikimate → ADP + proton + Shikimate 5-phosphate  (cytosol)
   Genes: g.207957.CDS.2344

6. 3-phosphoshikimate 1-carboxyvinyltransferase, EC 2.5.1.19
   Phosphoenolpyruvate + Shikimate 5-phosphate ⇌ 5-O-(1-Carboxyvinyl)-3-phosphoshikimate + hydrogenphosphate  (cytosol)
   Genes: g.207957.CDS.4600

7. chorismate synthase, EC 4.2.3.5
   5-O-(1-Carboxyvinyl)-3-phosphoshikimate → chorismate + hydrogenphosphate  (cytosol)
   Genes: g.207957.CDS.5697

8. chorismate mutase, EC 5.4.99.5
   chorismate → Prephenate  (cytosol)
   Genes: unknown gene

9. L-arogenate:2-oxoglutarate aminotransferase
   L-Arogenate + Oxaloacetate ⇌ L-aspartate(1-) + Prephenate  (cytosol)
   Genes: g.207957.CDS.1979

10. prephenate dehydratase, EC 4.2.1.51, 4.2.1.91
   proton + Prephenate → carbon dioxide + Water + keto-phenylpyruvate  (cytosol)
   Genes: g.207957.CDS.2254

11. Phenylalanine Transaminase, EC 2.6.1.1, 2.6.1.5, 2.6.1.57
   2-Oxoglutarate + L-phenylalanine ⇌ L-glutamate(1-) + keto-phenylpyruvate  (cytosol)
   Genes: g.207957.CDS.1979 or (g.207957.CDS.1463 and unknown gene)

Genes: g.207957.CDS.5697, g.207957.CDS.711, g.207957.CDS.2635, g.207957.CDS.227, g.207957.CDS.2984, g.207957.CDS.1979, g.207957.CDS.1463, g.207957.CDS.2254, g.207957.CDS.4600, g.207957.CDS.332, g.207957.CDS.2344

Subsystem: Phenylalanine metabolism